One subsystem of AGORA2 Haemophilus influenzae 10810, a genome-scale metabolic model of Haemophilus influenzae 10810, version 2.01: 19 reactions and 5 genes.
Reactions are grouped by the subsystem they have in other AGORA2 strains.

reaction | equation | compartment | EC | gene rule | PMID
ATP synthase (four protons for one ATP), periplasmatic | ADP [cytoplasm] + 4 H+ [periplasm] + phosphate [cytoplasm] -> ATP [cytoplasm] + H2O [cytoplasm] + 3 H+ [cytoplasm] | several | - | - | -
cytochrome oxidase bd (ubiquinol-8: 2 protons), periplasmatic | 2 H+ [cytoplasm] + 0.5 O2 [cytoplasm] + Ubiquinol-8 [cytoplasm] -> H2O [cytoplasm] + 2 H+ [periplasm] + Ubiquinone-8 [cytoplasm] | several | - | - | -
formate dehydrogenase (quinone-8: 2 protons), periplasmatic | Formate [cytoplasm] + 3 H+ [cytoplasm] + Ubiquinone-8 [cytoplasm] -> CO2 [cytoplasm] + 2 H+ [periplasm] + Ubiquinol-8 [cytoplasm] | several | - | - | -
hydrogenase (ubiquinone-8: 2 protons), periplasmatic | Hydrogen [cytoplasm] + 2 H+ [cytoplasm] + Ubiquinone-8 [cytoplasm] -> 2 H+ [periplasm] + Ubiquinol-8 [cytoplasm] | several | - | - | -
NADH dehydrogenase (ubiquinone-8 ) | H+ + NADH + Ubiquinone-8 -> NAD+ + Ubiquinol-8 | cytoplasm | 1.6.5.3 | HIB_RS04680 | -
Respiratory nitrate reductase, periplasmic (Ubiquinol), periplasmatic | Nitrate [periplasm] + Ubiquinol-8 [cytoplasm] -> H2O [periplasm] + Nitrite [periplasm] + Ubiquinone-8 [cytoplasm] | several | - | - | -
Ammonia-forming cytochrome c nitrite reductase, periplasmic (Menaquinol), periplasmatic | 2 H+ [periplasm] + 3 Menaquinol 8 [cytoplasm] + Nitrite [periplasm] -> 2 H2O [periplasm] + 3 Menaquinone 8 [cytoplasm] + Ammonium [periplasm] | several | - | - | -
NADH dehydrogenase (menaquinone-8 & 0 protons) | H+ + Menaquinone 8 + NADH -> Menaquinol 8 + NAD+ | cytoplasm | 1.6.5.3 | HIB_RS04680 | -
cytochrome oxidase bd (menaquinol-8: 2 protons), periplasmatic | 2 H+ [cytoplasm] + Menaquinol 8 [cytoplasm] + 0.5 O2 [cytoplasm] -> H2O [cytoplasm] + 2 H+ [periplasm] + Menaquinone 8 [cytoplasm] | several | - | - | -
Dimethyl sulfoxide reductase (Menaquinol 8) | Dimethyl sulfoxide + Menaquinol 8 -> Dimethyl sulfide + H2O + Menaquinone 8 | cytoplasm | 1.8.5.3 | HIB_RS06280 and HIB_RS06290 and HIB_RS06285 | -
Dimethyl sulfoxide reductase (Menaquinol), periplasmatic | Dimethyl sulfoxide [periplasm] + Menaquinol 8 [cytoplasm] -> Dimethyl sulfide [periplasm] + H2O [periplasm] + Menaquinone 8 [cytoplasm] | several | - | - | -
Respiratory nitrate reductase, periplasmic (Menaquinol), periplasmatic | Menaquinol 8 [cytoplasm] + Nitrate [periplasm] -> H2O [periplasm] + Menaquinone 8 [cytoplasm] + Nitrite [periplasm] | several | - | - | -
Ammonia-forming cytochrome c nitrite reductase, periplasmic (Ubiquinol), periplasmatic | 2 H+ [periplasm] + Nitrite [periplasm] + 3 Ubiquinol-8 [cytoplasm] -> 2 H2O [periplasm] + Ammonium [periplasm] + 3 Ubiquinone-8 [cytoplasm] | several | - | - | -
Trimethylamine N-oxide reductase (menaquinol 8) | H+ + Menaquinol 8 + Trimethylamine N-oxide -> H2O + Menaquinone 8 + trimethylamine | cytoplasm | 1.6.6.9 | HIB_RS06290 and HIB_RS06280 and HIB_RS06285 | -
Cytochrome c nitrite reductase | 6 Ferricytochrome c + 2 H2O + Ammonium <-> 6 Ferrocytochrome C + 8 H+ + Nitrite | cytoplasm | 1.7.2.2 | HIB_RS06385 | -
Dimethyl sulfoxide reductase (Demethylmenaquinol 8) | 2-Demethylmenaquinol 8 + Dimethyl sulfoxide -> 2-Demethylmenaquinone 8 + Dimethyl sulfide + H2O | cytoplasm | 1.8.5.3 | HIB_RS06285 and HIB_RS06280 and HIB_RS06290 | -
NADH dehydrogenase (demethylmenaquinone-8 & 0 protons) | 2-Demethylmenaquinone 8 + H+ + NADH -> 2-Demethylmenaquinol 8 + NAD+ | cytoplasm | 1.6.5.3 | HIB_RS04680 | -
Dimethyl sulfoxide reductase (2-demethylmenaquinone), periplasmatic | 2-Demethylmenaquinol 8 [cytoplasm] + Dimethyl sulfoxide [periplasm] -> 2-Demethylmenaquinone 8 [cytoplasm] + Dimethyl sulfide [periplasm] + H2O [periplasm] | several | - | - | -
Trimethylamine N-oxide reductase (demethylmenaquinol 8) | 2-Demethylmenaquinol 8 + H+ + Trimethylamine N-oxide -> 2-Demethylmenaquinone 8 + H2O + trimethylamine | cytoplasm | 1.6.6.9 | HIB_RS06280 and HIB_RS06290 and HIB_RS06285 | -

Genes: HIB_RS06280, HIB_RS06290, HIB_RS06285, HIB_RS04680, HIB_RS06385

Subsystem: Respiration